Streptomycin biosynthesis in Lactobacillus amylovorus subsp. animalium DSM 16698
Subsystem of Lactobacillus amylovorus DSM 16698 (Tjmoutinho/Lactobacillus), a genome-scale metabolic model of Lactobacillus amylovorus subsp. animalium DSM 16698. It holds 5 reactions and 8 genes.
The model file names no subsystems; reactions are grouped by the subsystem or pathway that their identifiers have in BiGG, VMH, KEGG or MetaCyc, so a group may be only a fragment of its pathway.

- Glucose-1-phosphate + TTP <-> PPi + dTDPglucose in the cytosol. dTTP:alpha-D-glucose-1-phosphate thymidylyltransferase (EC 2.7.7.24), encoded by 695563_._3_._peg_._1742.
- dTDPglucose -> H2O + dTDP-4-oxo-6-deoxy-D-glucose in the cytosol. dTDPglucose 4,6-hydro-lyase (EC 4.2.1.46), encoded by 695563_._3_._peg_._1743.
- dTDP-4-oxo-6-deoxy-D-glucose <-> dTDP-4-oxo-L-rhamnose in the cytosol. dTDP-4-dehydro-6-deoxy-D-glucose 3,5-epimerase (EC 5.1.3.13), encoded by 695563_._3_._peg_._1741.
- NADP + dTDP-rhamnose <-> NADPH + H+ + dTDP-4-oxo-L-rhamnose in the cytosol. dTDP-6-deoxy-L-mannose:NADP+ 4-oxidoreductase (EC 1.1.1.133), encoded by (695563_._3_._peg_._1740 or 695563_._3_._peg_._1745 or 695563_._3_._peg_._880) or (695563_._3_._peg_._1740 or 695563_._3_._peg_._1745 or 695563_._3_._peg_._880).
- ATP + Streptomycin <-> ADP + Streptomycin 6-phosphate in the cytosol. ATP:streptomycin 6-phosphotransferase (EC 2.7.1.72), encoded by 695563_._3_._peg_._1289 or 695563_._3_._peg_._1290.